AGORA2 Paenisporosarcina sp HGH0030: CoA synthesis
Organism: Paenisporosarcina sp HGH0030
10 reactions and 8 genes.
Reactions are grouped by the subsystem they have in other AGORA2 strains.

1. acyl-carrier protein synthase, EC 2.7.8.7
   apoprotein + CoA => acyl carrier protein + H+ + adenosine 3,5-bismonophosphate(4-)  (cytoplasm)
   Genes: HMPREF1210_RS16025

2. 3-methyl-2-oxobutanoate hydroxymethyltransferase, EC 2.1.2.11
   3-methyl-2-oxobutanoate + H2O + 5,10-Methylenetetrahydrofolate => 2-Dehydropantoate + 5,6,7,8-Tetrahydrofolate  (cytoplasm)
   Genes: HMPREF1210_RS04340

3. 2 dehydropantoate 2 reductase, EC 1.1.1.169
   2-Dehydropantoate + H+ + NADPH <=> NADP+ + (R)-Pantoate  (cytoplasm)

4. pantothenate synthase, EC 6.3.2.1
   beta-alanine + ATP + (R)-Pantoate => AMP + H+ + (R)-Pantothenate + Diphosphate  (cytoplasm)
   Genes: HMPREF1210_RS04335

5. Pantothenate Kinase, EC 2.7.1.33
   ATP + (R)-Pantothenate => D-4-Phosphopantothenate + ADP + H+  (cytoplasm)
   Genes: HMPREF1210_RS16990 or HMPREF1210_RS04130

6. Phosphopantothenate-Cysteine Ligase, EC 6.3.2.-, 6.3.2.5
   D-4-Phosphopantothenate + ATP + L-cysteine => N-((R)-4-Phosphopantothenoyl)-L-cysteine + AMP + H+ + Diphosphate  (cytoplasm)
   Genes: HMPREF1210_RS06015

7. Phosphopantothenoylcysteine Decarboxylase, EC 4.1.1.36
   N-((R)-4-Phosphopantothenoyl)-L-cysteine + H+ => CO2 + Pantetheine 4-phosphate  (cytoplasm)
   Genes: HMPREF1210_RS06015 and HMPREF1210_RS06015

8. Phosphopantetheine Adenylyltransferase (Ec 2.7.7.3)
   ATP + H+ + Pantetheine 4-phosphate => Dephospho-CoA + Diphosphate  (cytoplasm)
   Genes: HMPREF1210_RS06290

9. Dephospho Coenzyme A Kinase, EC 2.7.1.24
   ATP + Dephospho-CoA => ADP + CoA + H+  (cytoplasm)
   Genes: HMPREF1210_RS00880

10. (R)-4-Phosphopantothenate:L-Cysteine Ligase Ec:6.3.2.5
   D-4-Phosphopantothenate + CTP + L-cysteine => N-((R)-4-Phosphopantothenoyl)-L-cysteine + CMP + H+ + Diphosphate  (cytoplasm)
   Genes: HMPREF1210_RS06015

Genes: HMPREF1210_RS16025, HMPREF1210_RS00880, HMPREF1210_RS04340, HMPREF1210_RS04335, HMPREF1210_RS16990, HMPREF1210_RS04130, HMPREF1210_RS06015, HMPREF1210_RS06290